Urea cycle in Staphylococcus aureus M0648
Subsystem of AGORA2 Staphylococcus aureus M0648, a genome-scale metabolic model of Staphylococcus aureus M0648, version 2.01. It holds 6 reactions and 7 genes.

1. N-acetylglutamate synthase (ACGS), EC 2.3.1.1
   Acetyl-CoA + L-glutamate -> N-acetyl-L-glutamate(2-) + Coenzyme A + proton  (cytosol)
   Genes: 1213721.3.817_19_1.peg or 1213721.3.817_19_1.peg

2. Acetylornithine deacetylase, reversible (ACODAr), EC 3.5.1.14, 3.5.1.16
   N(2)-acetyl-L-ornithine + Water <-> Acetate + Ornithine  (cytosol)
   Genes: 1213721.3.1549_8.peg or 1213721.3.819.peg

3. ornithine carbamoyltransferase (OCBT), EC 2.1.3.3
   Carbamoyl phosphate + Ornithine <-> L-citrulline + proton + hydrogenphosphate  (cytosol)
   Genes: 1213721.3.1767_21.peg or 1213721.3.563_21.peg

4. N-acetyl-g-glutamyl-phosphate reductase (AGPR), EC 1.2.1.38
   2-acetamido-5-oxopentanoate + Nicotinamide adenine dinucleotide phosphate + hydrogenphosphate <-> N-acetyl-L-gamma-glutamyl phosphate(3-) + proton + Nicotinamide adenine dinucleotide phosphate - reduced  (cytosol)
   Genes: 1213721.3.816.peg

5. Arginase (ARGN), EC 3.5.3.1
   L-arginine + Water -> Ornithine + Urea  (cytosol)
   Genes: B457_RS04605

6. Spermidine Synthase (SPMS), EC 2.5.1.16
   S-Adenosylmethioninamine + Putrescine -> 5-Methylthioadenosine + proton + Spermidine  (cytosol)

Genes: 1213721.3.817_19_1.peg, 1213721.3.1549_8.peg, 1213721.3.819.peg, 1213721.3.816.peg, B457_RS04605, 1213721.3.1767_21.peg, 1213721.3.563_21.peg